Thiamine metabolism in an organism or community that the file does not name
Subsystem of workspaceFinalTests12thSep (franciscozorrilla/Chalmers-iGEM2018), a genome-scale metabolic model of an organism or community that the file does not name. It holds 12 reactions and 17 genes.

reaction | equation | compartment | EC | gene rule | PMID
r_0116: acid phosphatase (secreted) | FMN + H2O → phosphate + riboflavin | system | 3.1.3.2 | KQC43362.1 or KQC43365.1 or KQC44207.1 or KQC44986.1 or KQC45504.1 or KQC45505.1 or KQC45778.1 or KQC45812.1 | -
r_0148: adenylate kinase | AMP + ATP → 2 ADP | system | 2.7.4.10, 2.7.4.3 | KQC44227.1 or KQC44757.1 or KQC45113.1 | -
r_0150: adenylate kinase (GTP) | AMP + GTP ⇌ ADP + GDP | system | 2.7.4.10 | KQC44227.1 or KQC44757.1 | -
r_0188: alkaline phosphatase (dihydroneopterin) | 7,8-dihydroneopterin 3'-triphosphate + 3 H2O → 7,8-dihydroneopterin + 2 H+ + 3 phosphate | system | 3.1.3.1, 3.1.3.54, 3.1.7.6 | KQC44528.1 | -
r_0556: hydroxyethylthiazole kinase | 5-(2-hydroxyethyl)-4-methylthiazole + ATP → 4-methyl-5-(2-phosphonooxyethyl)thiazole + ADP + H+ | system | 2.5.1.3, 2.7.1.50 | KQC40427.1 | -
r_1036: thiamine-phosphate diphosphorylase | 4-amino-2-methyl-5-diphosphomethylpyrimidine + 4-methyl-5-(2-phosphonooxyethyl)thiazole + H+ → diphosphate + TMP | system | 2.5.1.3, 2.7.1.50 | KQC40427.1 | -
r_1033: thiamin phosphatase | H2O + TMP → phosphate + thiamine | system | 3.1.3.2 | KQC43362.1 or KQC43365.1 or KQC44207.1 or KQC44986.1 or KQC45504.1 or KQC45505.1 or KQC45778.1 or KQC45812.1 | -
r_1034: thiamine diphosphokinase | ATP + thiamine → AMP + H+ + TDP | system | 2.7.6.2 | KQC41014.1 | -
r_1032: thiamin diphosphatase | 2 H2O + TDP → H+ + 2 phosphate + thiamine | system | 3.1.3.2 | KQC43362.1 or KQC43365.1 or KQC44207.1 or KQC44986.1 or KQC45504.1 or KQC45505.1 or KQC45778.1 or KQC45812.1 | -
r_1035: thiamine-diphosphate kinase | ATP + TDP → ADP + thiamine(1+) triphosphate(4-) | system | 2.7.6.2 | KQC41014.1 | -
r_0561: hydroxymethylpyrimidine kinase (ATP) | 4-amino-5-hydroxymethyl-2-methylpyrimidine + ATP → 4-amino-2-methyl-5-phosphomethylpyrimidine + ADP + H+ | system | 2.7.1.49, 2.7.4.7 | KQC40385.1 or KQC40750.1 or KQC41187.1 | -
r_0903: phosphomethylpyrimidine kinase | 4-amino-2-methyl-5-phosphomethylpyrimidine + ATP → 4-amino-2-methyl-5-diphosphomethylpyrimidine + ADP | system | 2.7.1.49, 2.7.4.7 | KQC40385.1 or KQC40750.1 or KQC41187.1 | -

Genes: KQC43362.1, KQC43365.1, KQC44207.1, KQC44986.1, KQC45504.1, KQC45505.1, KQC45778.1, KQC45812.1, KQC44227.1, KQC44757.1, KQC45113.1, KQC44528.1, KQC40427.1, KQC40385.1, KQC40750.1, KQC41187.1, KQC41014.1